bin20.mdl (vicru93/Community-scale-metabolic-modelling-in-AD): Nicotinate and nicotinamide metabolism
Organism: an organism or community that the file does not name
12 reactions and 17 genes.
The model file names no subsystems; reactions are grouped by the subsystem or pathway that their identifiers have in BiGG, VMH, KEGG or MetaCyc, so a group may be only a fragment of its pathway.

1. NAD+ phosphohydrolase, EC 3.6.1.22, 3.6.1.9
   H2O + NAD => AMP + 2 H+ + Nicotinamide ribonucleotide  (cytosol)
   Genes: bin20_SPAdes_re-assembly_contigs.fa_assembly.RAST.CDS.1375_mRNA and bin20_SPAdes_re-assembly_contigs.fa_assembly.RAST.CDS.1375

2. Nicotinamide ribonucleotide phosphohydrolase, EC 3.1.3.5
   H2O + Nicotinamide ribonucleotide => Phosphate + N-Ribosylnicotinamide  (cytosol)
   Genes: bin20_SPAdes_re-assembly_contigs.fa_assembly.RAST.CDS.2579 and bin20_SPAdes_re-assembly_contigs.fa_assembly.RAST.CDS.2579_mRNA

3. Nicotinamide-D-ribonucleotide amidohydrolase, EC 3.5.1.42
   H2O + Nicotinamide ribonucleotide <=> NH3 + Nicotinate ribonucleotide  (cytosol)
   Genes: bin20_SPAdes_re-assembly_contigs.fa_assembly.RAST.CDS.1702

4. Nicotinate D-ribonucleotide phosphohydrolase, EC 3.1.3.5
   H2O + Nicotinate ribonucleotide => Phosphate + Nicotinate D-ribonucleoside  (cytosol)
   Genes: bin20_SPAdes_re-assembly_contigs.fa_assembly.RAST.CDS.2579 and bin20_SPAdes_re-assembly_contigs.fa_assembly.RAST.CDS.2579_mRNA

5. ATP:nicotinamide-nucleotide adenylyltransferase, EC 2.7.7.1, 2.7.7.18
   ATP + Nicotinate ribonucleotide <=> PPi + Deamido-NAD  (cytosol)
   Genes: bin20_SPAdes_re-assembly_contigs.fa_assembly.RAST.CDS.2760_mRNA and bin20_SPAdes_re-assembly_contigs.fa_assembly.RAST.CDS.2760

6. Nicotinate D-ribonucleotide:diphosphate phosphoribosyltransferase, EC 2.4.2.11
   PPi + Nicotinate ribonucleotide <=> PRPP + Niacin  (cytosol)
   Genes: bin20_SPAdes_re-assembly_contigs.fa_assembly.RAST.CDS.1255_mRNA and bin20_SPAdes_re-assembly_contigs.fa_assembly.RAST.CDS.1255

7. Nicotinate-nucleotide:pyrophosphate phosphoribosyltransferase (carboxylating), EC 2.4.2.19
   H+ + PRPP + Quinolinate => CO2 + PPi + Nicotinate ribonucleotide  (cytosol)
   Genes: bin20_SPAdes_re-assembly_contigs.fa_assembly.RAST.CDS.2461 and bin20_SPAdes_re-assembly_contigs.fa_assembly.RAST.CDS.2461_mRNA

8. nicotinic acid mononucleotide pyrophosphorylase, EC 6.3.4.21, 2.4.2.11
   H2O + ATP + PRPP + Niacin => ADP + Phosphate + PPi + H+ + Nicotinate ribonucleotide  (cytosol)
   Genes: bin20_SPAdes_re-assembly_contigs.fa_assembly.RAST.CDS.1255_mRNA and bin20_SPAdes_re-assembly_contigs.fa_assembly.RAST.CDS.1255

9. ATP:nicotinamide-nucleotide adenylyltransferase, EC 2.7.7.1, 2.7.7.18
   ATP + Nicotinamide ribonucleotide => NAD + PPi  (cytosol)
   Genes: bin20_SPAdes_re-assembly_contigs.fa_assembly.RAST.CDS.2760_mRNA and bin20_SPAdes_re-assembly_contigs.fa_assembly.RAST.CDS.2760

10. ATP:NAD+ 2'-phosphotransferase, EC 2.7.1.23
   ATP + NAD <=> NADP + ADP + H+  (cytosol)
   Genes: bin20_SPAdes_re-assembly_contigs.fa_assembly.RAST.CDS.1698_mRNA and bin20_SPAdes_re-assembly_contigs.fa_assembly.RAST.CDS.1698

11. L-aspartate:oxygen oxidoreductase, EC 1.4.3.16
   O2 + L-Aspartate => H2O2 + H+ + Iminoaspartate  (cytosol)
   Genes: bin20_SPAdes_re-assembly_contigs.fa_assembly.RAST.CDS.2463 and bin20_SPAdes_re-assembly_contigs.fa_assembly.RAST.CDS.2463_mRNA

12. glycerone phosphate:iminosuccinate alkyltransferase (cyclizing), EC 2.5.1.72
   Glycerone-phosphate + Iminoaspartate => 2 H2O + Phosphate + Quinolinate  (cytosol)
   Genes: bin20_SPAdes_re-assembly_contigs.fa_assembly.RAST.CDS.958 and bin20_SPAdes_re-assembly_contigs.fa_assembly.RAST.CDS.958_mRNA

Genes: bin20_SPAdes_re-assembly_contigs.fa_assembly.RAST.CDS.958, bin20_SPAdes_re-assembly_contigs.fa_assembly.RAST.CDS.958_mRNA, bin20_SPAdes_re-assembly_contigs.fa_assembly.RAST.CDS.2579, bin20_SPAdes_re-assembly_contigs.fa_assembly.RAST.CDS.2579_mRNA, bin20_SPAdes_re-assembly_contigs.fa_assembly.RAST.CDS.1702, bin20_SPAdes_re-assembly_contigs.fa_assembly.RAST.CDS.2461, bin20_SPAdes_re-assembly_contigs.fa_assembly.RAST.CDS.2461_mRNA, bin20_SPAdes_re-assembly_contigs.fa_assembly.RAST.CDS.2760_mRNA, bin20_SPAdes_re-assembly_contigs.fa_assembly.RAST.CDS.2760, bin20_SPAdes_re-assembly_contigs.fa_assembly.RAST.CDS.1255_mRNA, bin20_SPAdes_re-assembly_contigs.fa_assembly.RAST.CDS.1255, bin20_SPAdes_re-assembly_contigs.fa_assembly.RAST.CDS.1375_mRNA, bin20_SPAdes_re-assembly_contigs.fa_assembly.RAST.CDS.1375, bin20_SPAdes_re-assembly_contigs.fa_assembly.RAST.CDS.1698_mRNA, bin20_SPAdes_re-assembly_contigs.fa_assembly.RAST.CDS.1698, bin20_SPAdes_re-assembly_contigs.fa_assembly.RAST.CDS.2463, bin20_SPAdes_re-assembly_contigs.fa_assembly.RAST.CDS.2463_mRNA